Cardiolipin Biosynthesis CL(i-12:0/14:0/16:0/18:2(9Z,11Z)) (SMP0230943)

Organism: Homo sapiens
Category: Metabolite Pathway / Metabolic

Summary
Cardiolipin (CL) is an important component of the inner mitochondrial membrane where it constitutes about 20% of the total lipid composition. It is essential for the optimal function of numerous enzymes that are involved in mitochondrial energy metabolism (Wikipedia). Cardiolipin biosynthesis occurs mainly in the mitochondria, but there also exists an alternative synthesis route for CDP-diacylglycerol that takes place in the endoplasmic reticulum. This second route may supplement this pathway. All membrane-localized enzymes are coloured dark green in the image. First, dihydroxyacetone phosphate (or glycerone phosphate) from glycolysis is used by the cytosolic enzyme glycerol-3-phosphate dehydrogenase [NAD(+)] to synthesize sn-glycerol 3-phosphate. Second, the mitochondrial outer membrane enzyme glycerol-3-phosphate acyltransferase esterifies an acyl-group to the sn-1 position of sn-glycerol 3-phosphate to form 1-acyl-sn-glycerol 3-phosphate (lysophosphatidic acid or LPA). Third, the enzyme 1-acyl-sn-glycerol-3-phosphate acyltransferase converts LPA into phosphatidic acid (PA or 1,2-diacyl-sn-glycerol 3-phosphate) by esterifying an acyl-group to the sn-2 position of the glycerol backbone. PA is then transferred to the inner mitochondrial membrane to continue cardiolipin synthesis. Fourth, magnesium-dependent phosphatidate cytidylyltransferase catalyzes the conversion of PA into CDP-diacylglycerol. Fifth, CDP-diacylglycerol--glycerol-3-phosphate 3-phosphatidyltransferase synthesizes phosphatidylglycerophosphate (PGP). Sixth, phosphatidylglycerophosphatase and protein-tyrosine phosphatase dephosphorylates PGP to form phosphatidylglycerol (PG). Last, cardiolipin synthase catalyzes the synthesis of cardiolipin by transferring a phosphatidyl group from a second CDP-diacylglycerol to PG. It requires a divalent metal cation cofactor.

Proteins
Glycerol-3-phosphate dehydrogenase [NAD(+)], cytoplasmic (GPD1, P21695); 1-Acyl-sn-glycerol-3-phosphate acyltransferase epsilon (AGPAT5, Q9NUQ2); Phosphatidate cytidylyltransferase 2 (CDS2, O95674); CDP-diacylglycerol--glycerol-3-phosphate 3-phosphatidyltransferase, mitochondrial (PGS1, Q32NB8); Phosphatidylglycerophosphatase and protein-tyrosine phosphatase 1 (PTPMT1, Q8WUK0); Cardiolipin synthase (CRLS1, Q9UJA2); Glycerol-3-phosphate acyltransferase

Genes in the diagram
GPAM

Metabolites
Coenzyme A; Cytidine monophosphate; Cytidine triphosphate; Dihydroxyacetone phosphate; Glycerol 3-phosphate; Hydrogen Ion; Isododecanoyl-CoA; LysoPA(i-12:0/0:0); NAD; NADH; PG(16:0/16:0); Phosphate; Pyrophosphate; Tetradecanoyl-CoA ; Water

Reactions among these elements
1. Dihydroxyacetone phosphate + NADH => Glycerol 3-phosphate + NAD; catalysed by Glycerol-3-phosphate dehydrogenase [NAD(+)], cytoplasmic (GPD1)
2. Isododecanoyl-CoA + Glycerol 3-phosphate => Coenzyme A + LysoPA(i-12:0/0:0); catalysed by Glycerol-3-phosphate acyltransferase (GPAM)

References
PMID 16678169, PMID 21173190, PMID 22409430, PMID 18238778, PMID 16460752, PMID 24549054, PMID 7772607, PMID 14702039, PMID 17974005